One subsystem of filtered-Reactions.tbl (DriesClose/Validation-PaRMMoSaHN), a genome-scale metabolic model of an organism or community that the file does not name: 7 reactions and 3 genes.

1. D-glucose-6-phosphate aldose-ketose-isomerase, EC 5.3.1.9
   D-glucose-6-phosphate <=> D-fructose-6-phosphate  (cytosol)
   Genes: EABAIN_11900

2. D-mannose-6-phosphate aldose-ketose-isomerase, EC 5.3.1.8
   D-mannose-6-phosphate <=> D-fructose-6-phosphate  (cytosol)
   Genes: EABAIN_04170

3. beta-D-Glucose 6-phosphate ketol-isomerase, EC 5.3.1.9
   beta-D-Glucose 6-phosphate <=> D-fructose-6-phosphate  (cytosol)
   Genes: EABAIN_11900

4. ATP:D-mannose 6-phosphotransferase, EC 2.7.1.7
   ATP + D-Mannose => H+ + ADP + D-mannose-6-phosphate  (cytosol)
   Genes: EABAIN_11245

5. D-mannose-6-phosphate aldose-ketose-isomerase, EC 5.3.1.8
   D-mannose-6-phosphate <=> 6-O-phosphonato-beta-D-fructofuranose  (cytosol)
   Genes: EABAIN_04170

6. alpha-D-Glucose 6-phosphate ketol-isomerase, EC 5.3.1.9
   6-O-phosphonato-alpha-D-glucopyranose <=> 6-O-phosphonato-beta-D-fructofuranose  (cytosol)
   Genes: EABAIN_11900

7. alpha-D-Glucose 6-phosphate ketol-isomerase, EC 5.3.1.9
   D-glucose-6-phosphate <=> beta-D-Glucose 6-phosphate  (cytosol)
   Genes: EABAIN_11900

Subsystem: 1,5-anhydrofructose degradation